A KEGG organism pathway
Organism: Plasmodium falciparum HB3 (Eukaryotes > Protists > Alveolates > Apicomplexans)
Projected from a reference pathway through KEGG orthologs, so not all of it need apply to this organism.

Reaction sequence 1:
1) Acetyl-[acyl-carrier protein] + Malonyl-[acyl-carrier protein] => Acetoacetyl-[acp]. Acetyl-[acyl-carrier protein] + Malonyl-[acyl-carrier protein] <=> Acetoacetyl-[acp] + CO2 + Acyl-carrier protein (R04355, EC 2.3.1.179). Catalysed by 3-oxoacyl-[acyl-carrier-protein] synthase II: PFHG_00616.
2) Acetoacetyl-[acp] => (3R)-3-Hydroxybutanoyl-[acyl-carrier protein]. (3R)-3-Hydroxybutanoyl-[acyl-carrier protein] + NADP+ <=> Acetoacetyl-[acp] + NADPH + H+ (R04533, EC 1.1.1.100). Catalysed by 3-oxoacyl-[acyl-carrier protein] reductase: PFHG_01358.
3) (3R)-3-Hydroxybutanoyl-[acyl-carrier protein] => But-2-enoyl-[acyl-carrier protein]. (3R)-3-Hydroxybutanoyl-[acyl-carrier protein] <=> But-2-enoyl-[acyl-carrier protein] + H2O (R04428, EC 4.2.1.59). Catalysed by 3-hydroxyacyl-[acyl-carrier-protein] dehydratase: PFHG_00953.
4) But-2-enoyl-[acyl-carrier protein] => Butyryl-[acp]. Butyryl-[acp] + NAD+ <=> But-2-enoyl-[acyl-carrier protein] + NADH + H+ (R04429, EC 1.3.1.9). Catalysed by enoyl-[acyl-carrier protein] reductase I: PFHG_00569. Alternatively: Butyryl-[acp] + NADP+ <=> But-2-enoyl-[acyl-carrier protein] + NADPH + H+ (R04430, EC 1.3.1.10). Catalysed by enoyl-[acyl-carrier protein] reductase I: PFHG_00569.
5) Butyryl-[acp] + Malonyl-[acyl-carrier protein] => 3-Oxohexanoyl-[acp]. Butyryl-[acp] + Malonyl-[acyl-carrier protein] <=> 3-Oxohexanoyl-[acp] + CO2 + Acyl-carrier protein (R04952, EC 2.3.1.179). Catalysed by 3-oxoacyl-[acyl-carrier-protein] synthase II: PFHG_00616.
6) 3-Oxohexanoyl-[acp] => (3R)-3-Hydroxyhexanoyl-[acyl-carrier protein]. (3R)-3-Hydroxyhexanoyl-[acyl-carrier protein] + NADP+ <=> 3-Oxohexanoyl-[acp] + NADPH + H+ (R04953, EC 1.1.1.100). Catalysed by 3-oxoacyl-[acyl-carrier protein] reductase: PFHG_01358.
7) (3R)-3-Hydroxyhexanoyl-[acyl-carrier protein] => trans-Hex-2-enoyl-[acp]. (3R)-3-Hydroxyhexanoyl-[acyl-carrier protein] <=> trans-Hex-2-enoyl-[acp] + H2O (R04954, EC 4.2.1.59). Catalysed by 3-hydroxyacyl-[acyl-carrier-protein] dehydratase: PFHG_00953.
8) trans-Hex-2-enoyl-[acp] => Hexanoyl-[acp]. Hexanoyl-[acp] + NAD+ <=> trans-Hex-2-enoyl-[acp] + NADH + H+ (R04955, EC 1.3.1.9). Catalysed by enoyl-[acyl-carrier protein] reductase I: PFHG_00569. Alternatively: Hexanoyl-[acp] + NADP+ <=> trans-Hex-2-enoyl-[acp] + NADPH + H+ (R04956, EC 1.3.1.10). Catalysed by enoyl-[acyl-carrier protein] reductase I: PFHG_00569.
9) Hexanoyl-[acp] + Malonyl-[acyl-carrier protein] => 3-Oxooctanoyl-[acp]. Hexanoyl-[acp] + Malonyl-[acyl-carrier protein] <=> 3-Oxooctanoyl-[acp] + CO2 + Acyl-carrier protein (R04957, EC 2.3.1.179). Catalysed by 3-oxoacyl-[acyl-carrier-protein] synthase II: PFHG_00616.
10) 3-Oxooctanoyl-[acp] => (3R)-3-Hydroxyoctanoyl-[acyl-carrier protein]. (3R)-3-Hydroxyoctanoyl-[acyl-carrier protein] + NADP+ <=> 3-Oxooctanoyl-[acp] + NADPH + H+ (R04536, EC 1.1.1.100). Catalysed by 3-oxoacyl-[acyl-carrier protein] reductase: PFHG_01358.
11) (3R)-3-Hydroxyoctanoyl-[acyl-carrier protein] => trans-Oct-2-enoyl-[acp]. (3R)-3-Hydroxyoctanoyl-[acyl-carrier protein] <=> trans-Oct-2-enoyl-[acp] + H2O (R04537, EC 4.2.1.59). Catalysed by 3-hydroxyacyl-[acyl-carrier-protein] dehydratase: PFHG_00953.
12) trans-Oct-2-enoyl-[acp] => Octanoyl-[acp]. Octanoyl-[acp] + NAD+ <=> trans-Oct-2-enoyl-[acp] + NADH + H+ (R04958, EC 1.3.1.9). Catalysed by enoyl-[acyl-carrier protein] reductase I: PFHG_00569. Alternatively: Octanoyl-[acp] + NADP+ <=> trans-Oct-2-enoyl-[acp] + NADPH + H+ (R04959, EC 1.3.1.10). Catalysed by enoyl-[acyl-carrier protein] reductase I: PFHG_00569.
13) Octanoyl-[acp] + Malonyl-[acyl-carrier protein] => 3-Oxodecanoyl-[acp]. Octanoyl-[acp] + Malonyl-[acyl-carrier protein] <=> 3-Oxodecanoyl-[acp] + CO2 + Acyl-carrier protein (R04960, EC 2.3.1.179). Catalysed by 3-oxoacyl-[acyl-carrier-protein] synthase II: PFHG_00616.
14) 3-Oxodecanoyl-[acp] => (3R)-3-Hydroxydecanoyl-[acyl-carrier protein]. (3R)-3-Hydroxydecanoyl-[acyl-carrier protein] + NADP+ <=> 3-Oxodecanoyl-[acp] + NADPH (R04534, EC 1.1.1.100). Catalysed by 3-oxoacyl-[acyl-carrier protein] reductase: PFHG_01358.
15) (3R)-3-Hydroxydecanoyl-[acyl-carrier protein] => trans-Dec-2-enoyl-[acp]. (3R)-3-Hydroxydecanoyl-[acyl-carrier protein] <=> trans-Dec-2-enoyl-[acp] + H2O (R04535, EC 4.2.1.59). Catalysed by 3-hydroxyacyl-[acyl-carrier-protein] dehydratase: PFHG_00953.
16) trans-Dec-2-enoyl-[acp] => Decanoyl-[acp]. Decanoyl-[acp] + NAD+ <=> trans-Dec-2-enoyl-[acp] + NADH + H+ (R04961, EC 1.3.1.9). Catalysed by enoyl-[acyl-carrier protein] reductase I: PFHG_00569. Alternatively: Decanoyl-[acp] + NADP+ <=> trans-Dec-2-enoyl-[acp] + NADPH + H+ (R04962, EC 1.3.1.10). Catalysed by enoyl-[acyl-carrier protein] reductase I: PFHG_00569.
17) Decanoyl-[acp] + Malonyl-[acyl-carrier protein] => 3-Oxododecanoyl-[acp]. Decanoyl-[acp] + Malonyl-[acyl-carrier protein] <=> 3-Oxododecanoyl-[acp] + CO2 + Acyl-carrier protein (R04963, EC 2.3.1.179). Catalysed by 3-oxoacyl-[acyl-carrier-protein] synthase II: PFHG_00616.
18) 3-Oxododecanoyl-[acp] => (3R)-3-Hydroxydodecanoyl-[acyl-carrier protein]. (3R)-3-Hydroxydodecanoyl-[acyl-carrier protein] + NADP+ <=> 3-Oxododecanoyl-[acp] + NADPH + H+ (R04964, EC 1.1.1.100). Catalysed by 3-oxoacyl-[acyl-carrier protein] reductase: PFHG_01358.
19) (3R)-3-Hydroxydodecanoyl-[acyl-carrier protein] => trans-Dodec-2-enoyl-[acp]. (3R)-3-Hydroxydodecanoyl-[acyl-carrier protein] <=> trans-Dodec-2-enoyl-[acp] + H2O (R04965, EC 4.2.1.59). Catalysed by 3-hydroxyacyl-[acyl-carrier-protein] dehydratase: PFHG_00953.
20) trans-Dodec-2-enoyl-[acp] => Dodecanoyl-[acyl-carrier protein]. Dodecanoyl-[acyl-carrier protein] + NAD+ <=> trans-Dodec-2-enoyl-[acp] + NADH + H+ (R04724, EC 1.3.1.9). Catalysed by enoyl-[acyl-carrier protein] reductase I: PFHG_00569. Alternatively: Dodecanoyl-[acyl-carrier protein] + NADP+ <=> trans-Dodec-2-enoyl-[acp] + NADPH + H+ (R04725, EC 1.3.1.10). Catalysed by enoyl-[acyl-carrier protein] reductase I: PFHG_00569.
21) Dodecanoyl-[acyl-carrier protein] + Malonyl-[acyl-carrier protein] => 3-Oxotetradecanoyl-[acp]. Dodecanoyl-[acyl-carrier protein] + Malonyl-[acyl-carrier protein] <=> 3-Oxotetradecanoyl-[acp] + CO2 + Acyl-carrier protein (R04726, EC 2.3.1.179). Catalysed by 3-oxoacyl-[acyl-carrier-protein] synthase II: PFHG_00616.
22) 3-Oxotetradecanoyl-[acp] => (3R)-3-Hydroxytetradecanoyl-[acyl-carrier protein]. (3R)-3-Hydroxytetradecanoyl-[acyl-carrier protein] + NADP+ <=> 3-Oxotetradecanoyl-[acp] + NADPH + H+ (R04566, EC 1.1.1.100). Catalysed by 3-oxoacyl-[acyl-carrier protein] reductase: PFHG_01358.
23) (3R)-3-Hydroxytetradecanoyl-[acyl-carrier protein] => trans-Tetradec-2-enoyl-[acp]. (3R)-3-Hydroxytetradecanoyl-[acyl-carrier protein] <=> trans-Tetradec-2-enoyl-[acp] + H2O (R04568, EC 4.2.1.59). Catalysed by 3-hydroxyacyl-[acyl-carrier-protein] dehydratase: PFHG_00953.
24) trans-Tetradec-2-enoyl-[acp] => Tetradecanoyl-[acp]. Tetradecanoyl-[acp] + NAD+ <=> trans-Tetradec-2-enoyl-[acp] + NADH + H+ (R04966, EC 1.3.1.9). Catalysed by enoyl-[acyl-carrier protein] reductase I: PFHG_00569. Alternatively: Tetradecanoyl-[acp] + NADP+ <=> trans-Tetradec-2-enoyl-[acp] + NADPH + H+ (R04967, EC 1.3.1.10). Catalysed by enoyl-[acyl-carrier protein] reductase I: PFHG_00569.
25) Tetradecanoyl-[acp] + Malonyl-[acyl-carrier protein] => 3-Oxohexadecanoyl-[acp]. Tetradecanoyl-[acp] + Malonyl-[acyl-carrier protein] <=> 3-Oxohexadecanoyl-[acp] + CO2 + Acyl-carrier protein (R04968, EC 2.3.1.179). Catalysed by 3-oxoacyl-[acyl-carrier-protein] synthase II: PFHG_00616.
26) 3-Oxohexadecanoyl-[acp] => (3R)-3-Hydroxypalmitoyl-[acyl-carrier protein]. (3R)-3-Hydroxypalmitoyl-[acyl-carrier protein] + NADP+ <=> 3-Oxohexadecanoyl-[acp] + NADPH + H+ (R04543, EC 1.1.1.100). Catalysed by 3-oxoacyl-[acyl-carrier protein] reductase: PFHG_01358.
27) (3R)-3-Hydroxypalmitoyl-[acyl-carrier protein] => trans-Hexadec-2-enoyl-[acp]. (3R)-3-Hydroxypalmitoyl-[acyl-carrier protein] <=> trans-Hexadec-2-enoyl-[acp] + H2O (R04544, EC 4.2.1.59). Catalysed by 3-hydroxyacyl-[acyl-carrier-protein] dehydratase: PFHG_00953.
28) trans-Hexadec-2-enoyl-[acp] => Hexadecanoyl-[acp]. Hexadecanoyl-[acp] + NAD+ <=> trans-Hexadec-2-enoyl-[acp] + NADH + H+ (R04969, EC 1.3.1.9). Catalysed by enoyl-[acyl-carrier protein] reductase I: PFHG_00569. Alternatively: Hexadecanoyl-[acp] + NADP+ <=> trans-Hexadec-2-enoyl-[acp] + NADPH + H+ (R04970, EC 1.3.1.10). Catalysed by enoyl-[acyl-carrier protein] reductase I: PFHG_00569.

Reaction sequence 2 (genes listed for only part of it):
1) Acetyl-CoA => Malonyl-CoA. ATP + Acetyl-CoA + HCO3- <=> ADP + Orthophosphate + Malonyl-CoA (R00742, EC 6.4.1.2). Catalysed by acetyl-CoA carboxylase / biotin carboxylase 1: PFHG_00044.
2) Malonyl-CoA => Malonyl-[acyl-carrier protein]. Malonyl-CoA + Acyl-carrier protein <=> CoA + Malonyl-[acyl-carrier protein] (R01626, EC 2.3.1.39). Catalysed by [acyl-carrier-protein] S-malonyltransferase: PFHG_02349.
3) From the substrate of step 1: Acetyl-CoA => Acetyl-[acyl-carrier protein]. Reaction R01624. No gene is listed for this step.
4) Acetyl-[acyl-carrier protein] + Malonyl-[acyl-carrier protein] => Acetoacetyl-[acp]. Reaction R04355 (PFHG_00616), as in step 1 of reaction sequence 1.

Further reactions:
* 3-Oxohexanoyl-CoA <=> Butanoyl-CoA + Acetyl-CoA. Acetyl-CoA + Butanoyl-CoA <=> CoA + 3-Oxohexanoyl-CoA (R01177, EC 2.3.1.9). Catalysed by acetyl-CoA C-acetyltransferase: PFHG_03391.
* Acetoacetyl-CoA <=> Acetyl-CoA. 2 Acetyl-CoA <=> CoA + Acetoacetyl-CoA (R00238, EC 2.3.1.9). Catalysed by acetyl-CoA C-acetyltransferase: PFHG_03391.
* Hexadecanoic acid => Palmitoyl-CoA. ATP + Hexadecanoic acid + CoA <=> AMP + Palmitoyl-CoA + Diphosphate (R01280, EC 6.2.1.3). Catalysed by long-chain-fatty-acid---CoA ligase: PFHG_02005, PFHG_02008, PFHG_02843, PFHG_03703, PFHG_03827, PFHG_03837, PFHG_03967, PFHG_04989, PFHG_05044.
* Hexadecanoyl-[acp] => 3-Oxostearoyl-[acp]. Hexadecanoyl-[acp] + Malonyl-[acyl-carrier protein] <=> 3-Oxostearoyl-[acp] + Acyl-carrier protein + CO2 (R07762, EC 2.3.1.179). Catalysed by 3-oxoacyl-[acyl-carrier-protein] synthase II: PFHG_00616.
* 3-Oxostearoyl-[acp] => (3R)-3-Hydroxyoctadecanoyl-[acyl-carrier protein]. 3-Oxostearoyl-[acp] + NADPH + H+ <=> (3R)-3-Hydroxyoctadecanoyl-[acyl-carrier protein] + NADP+ (R07763, EC 1.1.1.100). Catalysed by 3-oxoacyl-[acyl-carrier protein] reductase: PFHG_01358.
* (3R)-3-Hydroxyoctadecanoyl-[acyl-carrier protein] => (2E)-Octadecenoyl-[acp]. (3R)-3-Hydroxyoctadecanoyl-[acyl-carrier protein] <=> (2E)-Octadecenoyl-[acp] + H2O (R07764, EC 2.3.1.-, 4.2.1.-). Catalysed by 3-hydroxyacyl-[acyl-carrier-protein] dehydratase: PFHG_00953.
* (2E)-Octadecenoyl-[acp] => Octadecanoyl-[acyl-carrier protein]. (2E)-Octadecenoyl-[acp] + NADH + H+ <=> Octadecanoyl-[acyl-carrier protein] + NAD+ (R07765, EC 1.3.1.9). Catalysed by enoyl-[acyl-carrier protein] reductase I: PFHG_00569.
* 3-Oxostearoyl-CoA => 3-Hydroxyoctadecanoyl-CoA. 3-Oxostearoyl-CoA + NADPH + H+ <=> 3-Hydroxyoctadecanoyl-CoA + NADP+ (R07759, EC 1.1.1.330). Catalysed by 17beta-estradiol 17-dehydrogenase / very-long-chain 3-oxoacyl-CoA reductase: PFHG_01855.
* 3-Hydroxyoctadecanoyl-CoA => (2E)-Octadecenoyl-CoA. 3-Hydroxyoctadecanoyl-CoA <=> (2E)-Octadecenoyl-CoA + H2O (R07760, EC 4.2.1.134). Catalysed by very-long-chain (3R)-3-hydroxyacyl-CoA dehydratase: PFHG_02827.
* Links Stearoyl-CoA and Oleoyl-CoA. Stearoyl-CoA + 2 Ferrocytochrome b5 + Oxygen + 2 H+ <=> Oleoyl-CoA + 2 Ferricytochrome b5 + 2 H2O (R02222, EC 1.14.19.1). Catalysed by stearoyl-CoA desaturase (Delta-9 desaturase): PFHG_00173.

Other genes on the map:
* PFHG_01226: hypothetical protein similar to long chain polyunsaturated fatty acid elongation enzyme [K10249; EC 2.3.1.199]

This pathway is Fatty acid metabolism - Plasmodium falciparum HB3.
KEGG pathway pfh01212
Class: Pathway map

Modules complete in this genome:
* beta-Oxidation, acyl-CoA synthesis (M00086)
* Fatty acid biosynthesis, elongation (M00083)
